A KEGG organism pathway
Organism: Halomonas sp. 'Soap Lake #7' (Prokaryotes > Bacteria > other Gammaproteobacteria > Halomonas)
Derived from the reference map by orthology, which does not show that the pathway is active here.
Only part of this genome's gene assignments is listed here.

Reactions:
  3-Hydroxy-3-(4-methylpent-3-en-1-yl)glutaryl-CoA => 7-Methyl-3-oxo-6-octenoyl-CoA. 3-Hydroxy-3-(4-methylpent-3-en-1-yl)glutaryl-CoA <=> 7-Methyl-3-oxo-6-octenoyl-CoA + Acetate (R08090, EC 4.1.3.4). Catalysed by hydroxymethylglutaryl-CoA lyase: B2G49_05770, B2G49_14645.
  7-Methyl-3-oxo-6-octenoyl-CoA => 5-Methylhex-4-enoyl-CoA. 7-Methyl-3-oxo-6-octenoyl-CoA + CoA <=> 5-Methylhex-4-enoyl-CoA + Acetyl-CoA (R08091, EC 2.3.1.16). Catalysed by acetyl-CoA acyltransferase: B2G49_09955, B2G49_18280.
  (2E)-5-Methylhexa-2,4-dienoyl-CoA => 3-Hydroxy-5-methylhex-4-enoyl-CoA. (2E)-5-Methylhexa-2,4-dienoyl-CoA + H2O <=> 3-Hydroxy-5-methylhex-4-enoyl-CoA (R08093, EC 4.2.1.17). Catalysed by enoyl-CoA hydratase: B2G49_16845; 3-hydroxyacyl-CoA dehydrogenase / enoyl-CoA hydratase / 3-hydroxybutyryl-CoA epimerase / enoyl-CoA isomerase: B2G49_09960.
  3-Hydroxy-5-methylhex-4-enoyl-CoA => 5-Methyl-3-oxo-4-hexenoyl-CoA. 3-Hydroxy-5-methylhex-4-enoyl-CoA + NAD+ <=> 5-Methyl-3-oxo-4-hexenoyl-CoA + NADH + H+ (R08094, EC 1.1.1.35). Catalysed by 3-hydroxyacyl-CoA dehydrogenase / enoyl-CoA hydratase / 3-hydroxybutyryl-CoA epimerase / enoyl-CoA isomerase: B2G49_09960.
  5-Methyl-3-oxo-4-hexenoyl-CoA => 3-Methylcrotonyl-CoA. 5-Methyl-3-oxo-4-hexenoyl-CoA + CoA <=> 3-Methylcrotonyl-CoA + Acetyl-CoA (R08095, EC 2.3.1.16). Catalysed by acetyl-CoA acyltransferase: B2G49_09955, B2G49_18280.
  cis-2-Methyl-5-isopropylhexa-2,5-dienoyl-CoA => 3-Hydroxy-2,6-dimethyl-5-methylene-heptanoyl-CoA. cis-2-Methyl-5-isopropylhexa-2,5-dienoyl-CoA + H2O <=> 3-Hydroxy-2,6-dimethyl-5-methylene-heptanoyl-CoA (R06411, EC 4.2.1.17). Catalysed by enoyl-CoA hydratase: B2G49_16845; 3-hydroxyacyl-CoA dehydrogenase / enoyl-CoA hydratase / 3-hydroxybutyryl-CoA epimerase / enoyl-CoA isomerase: B2G49_09960.
  trans-2-Methyl-5-isopropylhexa-2,5-dienoyl-CoA => 3-Hydroxy-2,6-dimethyl-5-methylene-heptanoyl-CoA. trans-2-Methyl-5-isopropylhexa-2,5-dienoyl-CoA + H2O <=> 3-Hydroxy-2,6-dimethyl-5-methylene-heptanoyl-CoA (R06412, EC 4.2.1.17). Catalysed by enoyl-CoA hydratase: B2G49_16845; 3-hydroxyacyl-CoA dehydrogenase / enoyl-CoA hydratase / 3-hydroxybutyryl-CoA epimerase / enoyl-CoA isomerase: B2G49_09960.

The pathway described above: Pinene, camphor and geraniol degradation - Halomonas sp. 'Soap Lake #7'
KEGG pathway haso00907
Class: Metabolism > Metabolism of terpenoids and polyketides
